Organism: Homo sapiens
Category: Metabolite Pathway / Metabolic

Description
A triglyceride (TG, triacylglycerol, TAG, or triacylglyceride) is an ester derived from glycerol and three fatty acids. Triglycerides are the main constituents of body fat in humans and other animals, as well as vegetable fat. They are also present in the blood to enable the bidirectional transference of adipose fat and blood glucose from the liver, and are a major component of human skin oils. (Wikipedia) De novo biosynthesis of triglycerides is also known as the phosphatidic acid pathway, and it is mainly associated with the liver and adipose tissue. All membrane-localized enzymes are coloured dark green in the image. First, dihydroxyacetone phosphate (or glycerone phosphate) from glycolysis is used by the cytosolic enzyme glycerol-3-phosphate dehydrogenase [NAD(+)] to synthesize sn-glycerol 3-phosphate. Second, the mitochondrial outer membrane enzyme glycerol-3-phosphate acyltransferase esterifies an acyl-group to the sn-1 position of sn-glycerol 3-phosphate to form 1-acyl-sn-glycerol 3-phosphate (lysophosphatidic acid or LPA). The next three steps are localized to the endoplasmic reticulum membrane. The enzyme 1-acyl-sn-glycerol-3-phosphate acyltransferase converts LPA into phosphatidic acid (1,2-diacyl-sn-glycerol 3-phosphate) by esterifying an acyl-group to the sn-2 position of the glycerol backbone. Next, magnesium-dependent phosphatidate phosphatase catalyzes the conversion of phosphatidic acid into diacylglycerol. Last, the enzyme diacylglycerol O-acyltransferase synthesizes triacylglycerol from diacylglycerol and a fatty acyl-CoA.

Reactions
1. NADH + Dihydroxyacetone phosphate + Hydrogen Ion => NAD + Glycerol 3-phosphate; catalysed by Glycerol-3-phosphate dehydrogenase [NAD(+)], cytoplasmic (GPD1)
2. Eicosadienoyl-CoA + Glycerol 3-phosphate => Coenzyme A + LPA(20:2(11Z,14Z)/0:0); catalysed by Glycerol-3-phosphate acyltransferase 1, mitochondrial (GPAM)
3. Eicosadienoyl-CoA + LPA(20:2(11Z,14Z)/0:0) => Coenzyme A + PA(20:2(11Z,14Z)/20:2(11Z,14Z)); catalysed by 1-acyl-sn-glycerol-3-phosphate acyltransferase alpha (AGPAT1)
4. Water + PA(20:2(11Z,14Z)/20:2(11Z,14Z)) => DG(20:2(11Z,14Z)/20:2(11Z,14Z)/0:0) + Phosphate; catalysed by Phosphatidate phosphatase LPIN1 (LPIN1)
5. DG(20:2(11Z,14Z)/20:2(11Z,14Z)/0:0) + Stearidonoyl-CoA => Coenzyme A + TG(20:2(11Z,14Z)/20:2(11Z,14Z)/18:4(6Z,9Z,12Z,15Z)); catalysed by Diacylglycerol O-acyltransferase 1 (DGAT1)

Linked pathways
Glycolysis via Dihydroxyacetone phosphate

Proteins
Glycerol-3-phosphate acyltransferase 1, mitochondrial (GPAM, Q9HCL2); Glycerol-3-phosphate dehydrogenase [NAD(+)], cytoplasmic (GPD1, P21695); 1-acyl-sn-glycerol-3-phosphate acyltransferase alpha (AGPAT1, Q99943); Diacylglycerol O-acyltransferase 1 (DGAT1, O75907); Phosphatidate phosphatase LPIN1 (LPIN1, Q14693)

Metabolites
Coenzyme A; DG(20:2(11Z,14Z)/20:2(11Z,14Z)/0:0); Dihydroxyacetone phosphate; Eicosadienoyl-CoA; Glycerol 3-phosphate; Hydrogen Ion; LPA(20:2(11Z,14Z)/0:0); NAD; NADH; PA(20:2(11Z,14Z)/20:2(11Z,14Z)); Phosphate; Stearidonoyl-CoA; TG(20:2(11Z,14Z)/20:2(11Z,14Z)/18:4(6Z,9Z,12Z,15Z)); Water

References
PMID 18238778, PMID 21873652, PMID 16214399, PMID 8944226, PMID 24549054, PMID 7772607, PMID 14702039, PMID 17974005

Pathway: De Novo Triacylglycerol Biosynthesis TG(20:2(11Z,14Z)/20:2(11Z,14Z)/18:4(6Z,9Z,12Z,15Z)) (SMP0034677, PW035579)